K562_Zielinski_2017_core (PhysiCelldFBA/dfba_sbml_models): Oxidative Phosphorylation
Organism: Homo sapiens
5 reactions and 56 genes.
The model file names no subsystems; reactions are grouped by the subsystem or pathway that their identifiers have in BiGG, VMH, KEGG or MetaCyc, so a group may be only a fragment of its pathway.

1. thioredoxin reductase (NADPH) (TRDR), EC 1.6.4.5, 1.8.1.9
   H+ + NADPH + Oxidized thioredoxin → NADP+ + Reduced thioredoxin  (cytosol)
   Genes: TXNRD1 or TXNRD1 or TXNRD1 or TXNRD1

2. NADH2 u10m (NADH2_u10m)
   5 H+ [mitochondrion] + NADH [mitochondrion] + Ubiquinone-10 [mitochondrion] → NAD+ [mitochondrion] + Ubiquinol-10 [mitochondrion] + 4 H+ [t]
   Genes: (NDUFA12 and NDUFA13 and MT-ND1 and MT-ND2 and MT-ND3 and MT-ND4 and MT-ND4L and MT-ND5 and MT-ND6 and NDUFA1 and NDUFA10 and NDUFA11 and NDUFA2 and NDUFA3 and COXFA4 and NDUFA5 and NDUFA6 and NDUFA7 and NDUFA8 and NDUFA9 and NDUFAB1 and NDUFB1 and NDUFB10 and NDUFB2 and NDUFB3 and NDUFB4 and NDUFB5 and NDUFB6 and NDUFB7 and NDUFB8 and NDUFB9 and NDUFC1 and NDUFC2 and NDUFS1 and NDUFS2 and NDUFS3 and NDUFS4 and NDUFS5 and NDUFS6 and NDUFS7 and NDUFS8 and NDUFV1 and NDUFV2 and NDUFV3 and TUSC3) or (NDUFA12 and NDUFA13 and MT-ND1 and MT-ND2 and MT-ND3 and MT-ND4 and MT-ND4L and MT-ND5 and MT-ND6 and NDUFA1 and NDUFA10 and NDUFA11 and NDUFA2 and NDUFA3 and COXFA4 and NDUFA5 and NDUFA6 and NDUFA7 and NDUFA8 and NDUFA9 and NDUFAB1 and NDUFB1 and NDUFB10 and NDUFB2 and NDUFB3 and NDUFB4 and NDUFB5 and NDUFB6 and NDUFB7 and NDUFB8 and NDUFB9 and NDUFC1 and NDUFC2 and NDUFS1 and NDUFS2 and NDUFS3 and NDUFS4 and NDUFS5 and NDUFS6 and NDUFS7 and NDUFS8 and NDUFV1 and NDUFV2 and NDUFV3 and TUSC3) or (NDUFA12 and NDUFA13 and MT-ND1 and MT-ND2 and MT-ND3 and MT-ND4 and MT-ND4L and MT-ND5 and MT-ND6 and NDUFA1 and NDUFA10 and NDUFA11 and NDUFA2 and NDUFA3 and COXFA4 and NDUFA5 and NDUFA6 and NDUFA7 and NDUFA8 and NDUFA9 and NDUFAB1 and NDUFB1 and NDUFB10 and NDUFB2 and NDUFB3 and NDUFB4 and NDUFB5 and NDUFB6 and NDUFB7 and NDUFB8 and NDUFB9 and NDUFC1 and NDUFC2 and NDUFS1 and NDUFS2 and NDUFS3 and NDUFS4 and NDUFS5 and NDUFS6 and NDUFS7 and NDUFS8 and NDUFV1 and NDUFV2 and NDUFV3 and TUSC3) or (NDUFA12 and NDUFA13 and MT-ND1 and MT-ND2 and MT-ND3 and MT-ND4 and MT-ND4L and MT-ND5 and MT-ND6 and NDUFA1 and NDUFA10 and NDUFA11 and NDUFA2 and NDUFA3 and COXFA4 and NDUFA5 and NDUFA6 and NDUFA7 and NDUFA8 and NDUFA9 and NDUFAB1 and NDUFB1 and NDUFB10 and NDUFB2 and NDUFB3 and NDUFB4 and NDUFB5 and NDUFB6 and NDUFB7 and NDUFB8 and NDUFB9 and NDUFC1 and NDUFC2 and NDUFS1 and NDUFS2 and NDUFS3 and NDUFS4 and NDUFS5 and NDUFS6 and NDUFS7 and NDUFS8 and NDUFV1 and NDUFV2 and NDUFV3 and TUSC3) or (NDUFA12 and NDUFA13 and MT-ND1 and MT-ND2 and MT-ND3 and MT-ND4 and MT-ND4L and MT-ND5 and MT-ND6 and NDUFA1 and NDUFA10 and NDUFA11 and NDUFA2 and NDUFA3 and COXFA4 and NDUFA5 and NDUFA6 and NDUFA7 and NDUFA8 and NDUFA9 and NDUFAB1 and NDUFB1 and NDUFB10 and NDUFB2 and NDUFB3 and NDUFB4 and NDUFB5 and NDUFB6 and NDUFB7 and NDUFB8 and NDUFB9 and NDUFC1 and NDUFC2 and NDUFS1 and NDUFS2 and NDUFS3 and NDUFS4 and NDUFS5 and NDUFS6 and NDUFS7 and NDUFS8 and NDUFV1 and NDUFV2 and NDUFV3 and TUSC3) or (NDUFA12 and NDUFA13 and MT-ND1 and MT-ND2 and MT-ND3 and MT-ND4 and MT-ND4L and MT-ND5 and MT-ND6 and NDUFA1 and NDUFA10 and NDUFA11 and NDUFA2 and NDUFA3 and COXFA4 and NDUFA5 and NDUFA6 and NDUFA7 and NDUFA8 and NDUFA9 and NDUFAB1 and NDUFB1 and NDUFB10 and NDUFB2 and NDUFB3 and NDUFB4 and NDUFB5 and NDUFB6 and NDUFB7 and NDUFB8 and NDUFB9 and NDUFC1 and NDUFC2 and NDUFS1 and NDUFS2 and NDUFS3 and NDUFS4 and NDUFS5 and NDUFS6 and NDUFS7 and NDUFS8 and NDUFV1 and NDUFV2 and NDUFV3 and TUSC3) or (NDUFA12 and NDUFA13 and MT-ND1 and MT-ND2 and MT-ND3 and MT-ND4 and MT-ND4L and MT-ND5 and MT-ND6 and NDUFA1 and NDUFA10 and NDUFA11 and NDUFA2 and NDUFA3 and COXFA4 and NDUFA5 and NDUFA6 and NDUFA7 and NDUFA8 and NDUFA9 and NDUFAB1 and NDUFB1 and NDUFB10 and NDUFB2 and NDUFB3 and NDUFB4 and NDUFB5 and NDUFB6 and NDUFB7 and NDUFB8 and NDUFB9 and NDUFC1 and NDUFC2 and NDUFS1 and NDUFS2 and NDUFS3 and NDUFS4 and NDUFS5 and NDUFS6 and NDUFS7 and NDUFS8 and NDUFV1 and NDUFV2 and NDUFV3 and TUSC3) or (NDUFA12 and NDUFA13 and MT-ND1 and MT-ND2 and MT-ND3 and MT-ND4 and MT-ND4L and MT-ND5 and MT-ND6 and NDUFA1 and NDUFA10 and NDUFA11 and NDUFA2 and NDUFA3 and COXFA4 and NDUFA5 and NDUFA6 and NDUFA7 and NDUFA8 and NDUFA9 and NDUFAB1 and NDUFB1 and NDUFB10 and NDUFB2 and NDUFB3 and NDUFB4 and NDUFB5 and NDUFB6 and NDUFB7 and NDUFB8 and NDUFB9 and NDUFC1 and NDUFC2 and NDUFS1 and NDUFS2 and NDUFS3 and NDUFS4 and NDUFS5 and NDUFS6 and NDUFS7 and NDUFS8 and NDUFV1 and NDUFV2 and NDUFV3 and TUSC3)

3. ATP synthase (four protons for one ATP) (ATPS4m), EC 3.6.3.14
   ADP [mitochondrion] + Phosphate [mitochondrion] + 4 H+ [t] → ATP [mitochondrion] + 3 H+ [mitochondrion] + H2O [mitochondrion]

4. CYOR u10m (CYOR_u10m)
   2 Ferricytochrome c [mitochondrion] + 2 H+ [mitochondrion] + Ubiquinol-10 [mitochondrion] → 2 Ferrocytochrome C [mitochondrion] + Ubiquinone-10 [mitochondrion] + 4 H+ [t]
   Genes: (CYC1 and MT-CYB and UQCR10 and UQCRQ and UQCR11 and UQCRB and UQCRC1 and UQCRC2 and UQCRFS1 and UQCRH) or (CYC1 and MT-CYB and UQCR10 and UQCRQ and UQCR11 and UQCRB and UQCRC1 and UQCRC2 and UQCRFS1 and UQCRH)

5. Cytochromecoxidase,mitochondrialComplexIV (CYOOm2), EC 1.9.3.1
   4 Ferrocytochrome C [mitochondrion] + 8 H+ [mitochondrion] + O2 [mitochondrion] → 4 Ferricytochrome c [mitochondrion] + 2 H2O [mitochondrion] + 4 H+ [t]
   Genes: (UQCRC1 and UQCRH and MT-CYB and UQCR11 and UQCR10 and UQCRC2 and CYC1 and UQCRFS1 and UQCRQ and UQCRB) or (UQCRC1 and UQCRH and UQCR10 and UQCR11 and MT-CYB and UQCRC2 and UQCRFS1 and CYC1 and UQCRQ and UQCRB)